One subsystem of Pseudomonas_aeruginosa_M37351_SEED_model (liaochen1988/Source_code_for_Pseudomonas_Metabolomics_Paper), a genome-scale metabolic model of Pseudomonas aeruginosa: 3 reactions and 5 genes.
The model file names no subsystems; reactions are grouped by the subsystem or pathway that their identifiers have in BiGG, VMH, KEGG or MetaCyc, so a group may be only a fragment of its pathway.

1. rxn07680, EC 1.1.1.211, 1.1.1.35
   NAD + 3-Hydroxy-OPC8-CoA <=> NADH + H+ + 3-Oxo-OPC8-CoA  (cytosol_0)
   Genes: fig|287.6623.peg.4433 or fig|287.6623.peg.3870 or fig|287.6623.peg.2629 or fig|287.6623.peg.6165 or fig|287.6623.peg.2747

2. rxn07688, EC 1.1.1.211, 1.1.1.35
   NAD + 3-Hydroxy-OPC4-CoA <=> NADH + H+ + 3-Oxo-OPC4-CoA  (cytosol_0)
   Genes: fig|287.6623.peg.4433 or fig|287.6623.peg.6165 or fig|287.6623.peg.2629 or fig|287.6623.peg.3870 or fig|287.6623.peg.2747

3. rxn07684, EC 1.1.1.211, 1.1.1.35
   NAD + 3-Hydroxy-OPC6-CoA <=> NADH + H+ + 3-Oxo-OPC6-CoA  (cytosol_0)
   Genes: fig|287.6623.peg.6165 or fig|287.6623.peg.3870 or fig|287.6623.peg.2629 or fig|287.6623.peg.2747 or fig|287.6623.peg.4433

Genes: fig|287.6623.peg.4433, fig|287.6623.peg.3870, fig|287.6623.peg.2629, fig|287.6623.peg.6165, fig|287.6623.peg.2747

Subsystem: alpha-Linolenic acid metabolism